One subsystem of agita_genomic (mishakula-group/Dechloromonas_agitata_GSM), a genome-scale metabolic model of an organism or community that the file does not name: 25 reactions and 11 genes.

1. (S)-malate:NAD+ oxidoreductase, EC 1.1.1.37
   NAD-c0 + L-Malate-c0 ⇌ H+-c0 + NADH-c0 + Oxaloacetate-c0  (cytosol)
   Genes: NZ_KI912532_1_2234819_2233836

2. Itaconate:CoA ligase (ADP-forming), EC 6.2.1.5
   H+-c0 + ATP-c0 + CoA-c0 + Itaconate-c0 ⇌ Phosphate-c0 + ADP-c0 + Itaconyl-CoA-c0  (cytosol)
   Genes: NZ_KI912532_1_1792599_1793756 and NZ_KI912532_1_1793771_1794661

3. Succinate:CoA ligase (ADP-forming), EC 6.2.1.5
   ATP-c0 + CoA-c0 + Succinate-c0 ⇌ Phosphate-c0 + ADP-c0 + Succinyl-CoA-c0  (cytosol)
   Genes: NZ_KI912532_1_1792599_1793756 and NZ_KI912532_1_1793771_1794661

4. Itaconate:CoA ligase (GDP-forming), EC 6.2.1.4
   H+-c0 + CoA-c0 + GTP-c0 + Itaconate-c0 ⇌ Phosphate-c0 + GDP-c0 + Itaconyl-CoA-c0  (cytosol)
   Genes: NZ_KI912532_1_1792599_1793756 and NZ_KI912532_1_1793771_1794661

5. Itaconate:CoA ligase (IDP-forming), EC 6.2.1.4
   H+-c0 + CoA-c0 + ITP-c0 + Itaconate-c0 ⇌ Phosphate-c0 + IDP-c0 + Itaconyl-CoA-c0  (cytosol)
   Genes: NZ_KI912532_1_1792599_1793756 and NZ_KI912532_1_1793771_1794661

6. acetyl-CoA:oxaloacetate C-acetyltransferase (thioester-hydrolysing), EC 2.3.3.3, 2.3.3.16, 2.3.3.1, 4.1.3.7
   H2O-c0 + Acetyl-CoA-c0 + Oxaloacetate-c0 → H+-c0 + CoA-c0 + Citrate-c0  (cytosol)
   Genes: NZ_KI912532_1_2239483_2240769

7. citrate hydroxymutase, EC 4.2.1.3, 4.2.1.4
   Citrate-c0 ⇌ Isocitrate-c0  (cytosol)
   Genes: NZ_KI912532_1_2220418_2223006

8. Isocitrate:NAD+ oxidoreductase (decarboxylating), EC 1.1.1.87, 1.1.1.286
   NAD-c0 + Isocitrate-c0 → CO2-c0 + NADH-c0 + 2-Oxoglutarate-c0  (cytosol)
   Genes: NZ_KI912532_1_104823_103774 or NZ_KI912532_1_2012452_2011376 Closed in the default model.

9. isocitrate hydro-lyase (cis-aconitate-forming), EC 4.2.1.3, 4.2.1.4
   Isocitrate-c0 ⇌ H2O-c0 + cis-Aconitate-c0  (cytosol)
   Genes: NZ_KI912532_1_2220418_2223006

10. citrate hydro-lyase (cis-aconitate-forming), EC 4.2.1.3, 4.2.1.4
   Citrate-c0 ⇌ H2O-c0 + cis-Aconitate-c0  (cytosol)
   Genes: NZ_KI912532_1_2220418_2223006

11. isocitrate hydro-lyase (cis-aconitate-forming), EC 4.2.1.3, 4.2.1.4
   D-threo-Isocitric acid ⇌ H2O-c0 + cis-Aconitate-c0  (cytosol)
   Genes: NZ_KI912532_1_2220418_2223006

12. isocitrate hydro-lyase (cis-aconitate-forming), EC 4.2.1.3, 4.2.1.4
   D-erythro-Isocitric acid ⇌ H2O-c0 + cis-Aconitate-c0  (cytosol)
   Genes: NZ_KI912532_1_2220418_2223006

13. (S)-malate hydro-lyase (fumarate-forming), EC 4.2.1.2
   L-Malate-c0 ⇌ H2O-c0 + Fumarate-c0  (cytosol)

14. fumarate reductase, EC 1.3.5.1
   Fumarate-c0 + Menaquinol 8-c0 → Succinate-c0 + Menaquinone 8-c0  (cytosol)
   Genes: NZ_KI912532_1_2236645_2238426 or NZ_KI912532_1_2238457_2239143 or NZ_KI912532_1_3283462_3284115 or NZ_KI912532_1_3284198_3286096

15. Succinate:CoA ligase (GDP-forming), EC 6.2.1.4
   CoA-c0 + GTP-c0 + Succinate-c0 → Phosphate-c0 + GDP-c0 + Succinyl-CoA-c0  (cytosol)
   Genes: NZ_KI912532_1_1792599_1793756 and NZ_KI912532_1_1793771_1794661

16. Succinate:CoA ligase (IDP-forming), EC 6.2.1.4
   CoA-c0 + Succinate-c0 + ITP-c0 → Phosphate-c0 + Succinyl-CoA-c0 + IDP-c0  (cytosol)
   Genes: NZ_KI912532_1_1792599_1793756 and NZ_KI912532_1_1793771_1794661

17. fumarate reductase complex (i.e. FRD, involved in anaerobic respiration, repressed in aerobic respiration), EC 1.3.5.1
   Succinate-c0 + Ubiquinone-8-c0 → Fumarate-c0 + Ubiquinol-8-c0  (cytosol)
   Genes: NZ_KI912532_1_2236645_2238426 or NZ_KI912532_1_2238457_2239143 or NZ_KI912532_1_3283462_3284115 or NZ_KI912532_1_3284198_3286096

18. fumarate reductase, EC 1.3.5.1
   Fumarate-c0 + 2-Demethylmenaquinol 8-c0 → Succinate-c0 + 2-Demethylmenaquinone 8-c0  (cytosol)
   Genes: NZ_KI912532_1_2236645_2238426 or NZ_KI912532_1_2238457_2239143 or NZ_KI912532_1_3283462_3284115 or NZ_KI912532_1_3284198_3286096

19. succinate dehydrogenase (menaquinol 7:0 proton), EC 1.3.5.1
   Fumarate-c0 [cytosol] + mql7 [extracellular] ⇌ Succinate-c0 [cytosol] + Menaquinone 7-e0 [extracellular]
   Genes: NZ_KI912532_1_2236645_2238426 or NZ_KI912532_1_2238457_2239143 or NZ_KI912532_1_3283462_3284115 or NZ_KI912532_1_3284198_3286096

20. succinate dehydrogenase (methylmenaquinol 7: 0proton), EC 1.3.5.1
   Fumarate-c0 [cytosol] + methymenaquinol 7 [extracellular] → Succinate-c0 [cytosol] + methylmenaquinone 7 [extracellular]
   Genes: NZ_KI912532_1_2236645_2238426 or NZ_KI912532_1_2238457_2239143 or NZ_KI912532_1_3283462_3284115 or NZ_KI912532_1_3284198_3286096

21. citrate hydroxymutase, EC 4.2.1.3, 4.2.1.4
   Citrate-c0 ⇌ D-threo-Isocitric acid  (cytosol)
   Genes: NZ_KI912532_1_2220418_2223006

22. Isocitrate:NAD+ oxidoreductase (decarboxylating), EC 1.1.1.87, 1.1.1.286
   NAD-c0 + D-threo-Isocitric acid → CO2-c0 + NADH-c0 + 2-Oxoglutarate-c0  (cytosol)
   Genes: NZ_KI912532_1_104823_103774 or NZ_KI912532_1_2012452_2011376 Closed in the default model.

23. citrate hydroxymutase, EC 4.2.1.3, 4.2.1.4
   Citrate-c0 ⇌ D-erythro-Isocitric acid  (cytosol)
   Genes: NZ_KI912532_1_2220418_2223006

24. Isocitrate:NAD+ oxidoreductase (decarboxylating), EC 1.1.1.87, 1.1.1.286
   NAD-c0 + D-erythro-Isocitric acid → CO2-c0 + NADH-c0 + 2-Oxoglutarate-c0  (cytosol)
   Genes: NZ_KI912532_1_104823_103774 or NZ_KI912532_1_2012452_2011376 Closed in the default model.

25. (1R,2S)-1-hydroxybutane-1,2,4-tricarboxylate:NAD+ oxidoreductase (decarboxylating), EC 1.1.1.87, 1.1.1.286
   NAD-c0 + Homoisocitrate-c0 → CO2-c0 + NADH-c0 + 2-Oxoadipate-c0  (cytosol)
   Genes: NZ_KI912532_1_104823_103774 or NZ_KI912532_1_2012452_2011376

Genes: NZ_KI912532_1_2234819_2233836, NZ_KI912532_1_2239483_2240769, NZ_KI912532_1_1792599_1793756, NZ_KI912532_1_1793771_1794661, NZ_KI912532_1_104823_103774, NZ_KI912532_1_2012452_2011376, NZ_KI912532_1_2220418_2223006, NZ_KI912532_1_2236645_2238426, NZ_KI912532_1_2238457_2239143, NZ_KI912532_1_3283462_3284115, NZ_KI912532_1_3284198_3286096

Subsystem: TCA cycle III (animals)